P3_B5 (Mvgnu/glyclact): Threonine and Lysine Metabolism
Organism: an organism or community that the file does not name
17 reactions and 27 genes.
The model file names no subsystems; reactions are grouped by the subsystem or pathway that their identifiers have in BiGG, VMH, KEGG or MetaCyc, so a group may be only a fragment of its pathway.

1. Aminopropanol dehydrogenase reversible (APPLDHr), EC 1.1.1.75, 2.3.1.37
   Aminoacetone + H+ + NADH ⇌ 1-Aminopropan-2-ol + NAD+  (cytosol)
   Genes: LMKPPEFF_05806
   Rhea 16517, 16518; KEGG R03759; MetaNetX MNXR95894

2. Aspartate kinase (ASPK), EC 2.7.2.4
   L-Aspartate + ATP ⇌ 4-Phospho-L-aspartate + ADP  (cytosol)
   Genes: LMKPPEFF_00796 or LMKPPEFF_03223
   Rhea 23776, 23777; KEGG R00480; MetaNetX MNXR96085

3. Aspartate-semialdehyde dehydrogenase (ASAD), EC 1.2.1.11
   L-Aspartate 4-semialdehyde + NADP+ + Phosphate ⇌ 4-Phospho-L-aspartate + H+ + NADPH  (cytosol)
   Genes: LMKPPEFF_00795 or LMKPPEFF_05456
   Rhea 24284, 24285; KEGG R02291; MetaNetX MNXR96039

4. L-allo-threonine dehydrogenase (ATHRDHr), EC 1.1.1.381
   L-Allo-threonine + NADP+ ⇌ L-2-Amino-3-oxobutanoate + H+ + NADPH  (cytosol)
   Genes: LMKPPEFF_00439
   Rhea 30055, 30056; KEGG R10851; MetaNetX MNXR96121

5. Homoserine dehydrogenase (NADPH) (HSDy), EC 1.1.1.3
   L-Homoserine + NADP+ ⇌ L-Aspartate 4-semialdehyde + H+ + NADPH  (cytosol)
   Genes: LMKPPEFF_01242 or LMKPPEFF_04313
   Rhea 15761, 15762; KEGG R01775; MetaNetX MNXR100734

6. Dihydrodipicolinate synthase (DHDPS)
   L-Aspartate 4-semialdehyde + Pyruvate → 2,3-Dihydrodipicolinate + 2 H2O + H+  (cytosol)
   Genes: LMKPPEFF_00797 or LMKPPEFF_01009
   Rhea 14845, 14846; MetaNetX MNXR125801

7. Dihydrodipicolinate reductase (NADPH) (DHDPRy), EC 1.3.1.26
   2,3-Dihydrodipicolinate + H+ + NADPH → NADP+ + 2,3,4,5-Tetrahydrodipicolinate  (cytosol)
   Genes: LMKPPEFF_03049
   MetaNetX MNXR134418

8. Tetrahydrodipicolinate succinylase (THDPS), EC 2.3.1.117
   H2O + Succinyl-CoA + 2,3,4,5-Tetrahydrodipicolinate → CoA + N-Succinyl-2-L-amino-6-oxoheptanedioate  (cytosol)
   Genes: LMKPPEFF_03543
   Rhea 17325, 17326; KEGG R04365; MetaNetX MNXR104806

9. Succinyldiaminopimelate transaminase (SDPTA), EC 2.6.1.17
   2-Oxoglutarate + N-Succinyl-LL-2,6-diaminoheptanedioate ⇌ L-Glutamate + N-Succinyl-2-L-amino-6-oxoheptanedioate  (cytosol)
   Genes: LMKPPEFF_00947 or LMKPPEFF_01927 or LMKPPEFF_02649
   Rhea 11960, 11961; KEGG R04475; MetaNetX MNXR104301

10. Homoserine kinase (HSK), EC 2.7.1.39
   ATP + L-Homoserine → ADP + H+ + O-Phospho-L-homoserine  (cytosol)
   Genes: LMKPPEFF_01795
   Rhea 13985, 13986; KEGG R01771; MetaNetX MNXR100737

11. Threonine synthase (THRS), EC 4.2.3.1
   H2O + O-Phospho-L-homoserine → Phosphate + L-Threonine  (cytosol)
   Genes: LMKPPEFF_01796
   Rhea 10840, 10841; KEGG R01466; MetaNetX MNXR104846

12. Succinyl-diaminopimelate desuccinylase (SDPDS), EC 3.5.1.18
   H2O + N-Succinyl-LL-2,6-diaminoheptanedioate → LL-2,6-Diaminoheptanedioate + Succinate  (cytosol)
   Genes: LMKPPEFF_00431 or LMKPPEFF_01499 or LMKPPEFF_05528
   Rhea 22608, 22609; KEGG R02734; MetaNetX MNXR104300

13. Diaminopimelate epimerase (DAPE), EC 5.1.1.7
   LL-2,6-Diaminoheptanedioate ⇌ Meso-2,6-Diaminoheptanedioate  (cytosol)
   Genes: LMKPPEFF_03774 or LMKPPEFF_04908
   Rhea 15393, 15394; KEGG R02735; MetaNetX MNXR97143

14. Diaminopimelate decarboxylase (DAPDC), EC 4.1.1.20
   Meso-2,6-Diaminoheptanedioate + H+ → CO2 + L-Lysine  (cytosol)
   Genes: LMKPPEFF_05176
   Rhea 15101, 15102; KEGG R00451; MetaNetX MNXR97141

15. Lysine 2,3-aminomutase (LYSAM), EC 5.4.3.2
   L-Lysine ⇌ (3S)-3,6-Diaminohexanoate  (cytosol)
   Genes: LMKPPEFF_01496
   Rhea 19177, 19178; KEGG R00461; MetaNetX MNXR101254

16. Lysine decarboxylase (LYSDC), EC 4.1.1.18
   H+ + L-Lysine → 1,5-Diaminopentane + CO2  (cytosol)
   Genes: LMKPPEFF_02002 or LMKPPEFF_03627 or LMKPPEFF_05395
   Rhea 22352, 22353; KEGG R00462; MetaNetX MNXR101256

17. L-allo-Threonine Aldolase (THRA2)
   L-Allo-threonine → Acetaldehyde + Glycine  (cytosol)

Genes: LMKPPEFF_05806, LMKPPEFF_00795, LMKPPEFF_05456, LMKPPEFF_00796, LMKPPEFF_03223, LMKPPEFF_00439, LMKPPEFF_05176, LMKPPEFF_03774, LMKPPEFF_04908, LMKPPEFF_03049, LMKPPEFF_00797, LMKPPEFF_01009, LMKPPEFF_01242, LMKPPEFF_04313, LMKPPEFF_01795, LMKPPEFF_01496, LMKPPEFF_02002, LMKPPEFF_03627, LMKPPEFF_05395, LMKPPEFF_00431, LMKPPEFF_01499, LMKPPEFF_05528, LMKPPEFF_00947, LMKPPEFF_01927, LMKPPEFF_02649, LMKPPEFF_03543, LMKPPEFF_01796